Organism: Rattus norvegicus
Category: Metabolic

Summary:
A triglyceride (TG, triacylglycerol, TAG, or triacylglyceride) is an ester derived from glycerol and three fatty acids. Triglycerides are the main constituents of body fat in humans and other animals, as well as vegetable fat. They are also present in the blood to enable the bidirectional transference of adipose fat and blood glucose from the liver, and are a major component of human skin oils (Wikipedia). De novo biosynthesis of triglycerides is also known as the phosphatidic acid pathway, and it is mainly associated with the liver and adipose tissue. All membrane-localized enzymes are coloured dark green in the image. First, dihydroxyacetone phosphate (or glycerone phosphate) from glycolysis is used by the cytosolic enzyme glycerol-3-phosphate dehydrogenase [NAD(+)] to synthesize sn-glycerol 3-phosphate. Second, the mitochondrial outer membrane enzyme glycerol-3-phosphate acyltransferase esterifies an acyl-group to the sn-1 position of sn-glycerol 3-phosphate to form 1-acyl-sn-glycerol 3-phosphate (lysophosphatidic acid or LPA). The next three steps are localized to the endoplasmic reticulum membrane. The enzyme 1-acyl-sn-glycerol-3-phosphate acyltransferase converts LPA into phosphatidic acid (1,2-diacyl-sn-glycerol 3-phosphate) by esterifying an acyl-group to the sn-2 position of the glycerol backbone. Next, magnesium-dependent phosphatidate phosphatase catalyzes the conversion of phosphatidic acid into diacylglycerol. Last, the enzyme diacylglycerol O-acyltransferase synthesizes triacylglycerol from diacylglycerol and a fatty acyl-CoA.

Reactions and transport:
1. NADH + Dihydroxyacetone phosphate + Hydrogen Ion => NAD + Glycerol 3-phosphate; enzyme: Glycerol-3-phosphate dehydrogenase [NAD(+)], cytoplasmic (Gpd1l)
2. Pentadecanoyl-CoA + Glycerol 3-phosphate => Coenzyme A + LPA(15:0/0:0); enzyme: Glycerol-3-phosphate acyltransferase 2, mitochondrial (Gpat2)
3. Transport: LPA(15:0/0:0) [Mitochondrial Outer Membrane] => LPA(15:0/0:0) [Endoplasmic Reticulum Membrane]
4. LPA(15:0/0:0) + Palmitoleyl-CoA => Coenzyme A + PA(15:0/16:1(9Z)); enzyme: 1-acylglycerol-3-phosphate O-acyltransferase 1
5. Water + PA(15:0/16:1(9Z)) => DG(15:0/16:1(9Z)/0:0) + Phosphate; enzyme: Lipin 2
6. DG(15:0/16:1(9Z)/0:0) + Docosanoyl-CoA => Coenzyme A + TG(15:0/16:1(9Z)/22:0); enzyme: Diacylglycerol O-acyltransferase (Dgat1)

Linked pathways:
Glycolysis via Dihydroxyacetone phosphate

Proteins:
Glycerol-3-phosphate dehydrogenase [NAD(+)] (Gpd1l, D3ZAP9); Glycerol-3-phosphate acyltransferase 2, mitochondrial (Gpat2, D3ZI76); 1-acylglycerol-3-phosphate O-acyltransferase 1; Lipin 2; Diacylglycerol O-acyltransferase 1 (Dgat1, Q9ERM3)

Metabolites:
Coenzyme A; DG(15:0/16:1(9Z)/0:0); Dihydroxyacetone phosphate; Docosanoyl-CoA; Glycerol 3-phosphate; Hydrogen Ion; LPA(15:0/0:0); NAD; NADH; PA(15:0/16:1(9Z)); Palmitoleyl-CoA; Pentadecanoyl-CoA; Phosphate; TG(15:0/16:1(9Z)/22:0); Water

Pathway: De Novo Triacylglycerol Biosynthesis TG(15:0/16:1(9Z)/22:0) (SMP0088825, PW089844)